Porphyrin and chlorophyll metabolism in an organism or community that the file does not name
Subsystem of bin_38 (msysbio/microbetag), a genome-scale metabolic model of an organism or community that the file does not name. It holds 25 reactions and 21 genes.
The model file names no subsystems; reactions are grouped by the subsystem or pathway that their identifiers have in BiGG, VMH, KEGG or MetaCyc, so a group may be only a fragment of its pathway.

- UroporphyrinogenI + 4 H+ → CoproporphyrinogenI + 4 CO2 in the cytosol. Uroporphyrinogen I carboxy-lyase (EC 4.1.1.37), encoded by bin_38.peg.807.
- Cob(I)yrinate diamide + ATP + H+ → Triphosphate + Adenosyl cobyrinate diamide in the cytosol. ATP:cob(I)yrinic acid-a,c-diamide Cobeta-adenosyltransferase (EC 2.5.1.17), encoded by bin_38.peg.2121 or bin_38.peg.2863.
- 2 5-Aminolevulinate → 2 H2O + H+ + Porphobilinogen in the cytosol. 5-aminolevulinate hydro-lyase (adding 5-aminolevulinate and cyclizing; porphobilinogen-forming) (EC 4.2.1.24), encoded by bin_38.peg.1248.
- 4 Porphobilinogen + H2O → Hydroxymethylbilane + 4 NH3 in the cytosol. porphobilinogen:(4-[2-carboxyethyl]-3-[carboxymethyl]pyrrol-2-yl)methyltransferase (hydrolysing) (EC 2.5.1.61, 4.3.1.8), encoded by bin_38.peg.2387.
- Hydroxymethylbilane ⇌ UroporphyrinogenIII + H2O in the cytosol. Hydroxymethylbilane hydro-lyase(cyclizing) (EC 4.2.1.75), encoded by bin_38.peg.1590.
- 4 H+ + UroporphyrinogenIII → 4 CO2 + CoproporphyrinogenIII in the cytosol. Uroporphyrinogen-III carboxy-lyase (EC 4.1.1.37), encoded by bin_38.peg.807.
- CoproporphyrinogenIII + 2 S-Adenosyl-L-methionine → ProtoporphyrinogenIX + 2 5'-Deoxyadenosine + 2 CO2 + 2 L-Methionine in the cytosol. coproporphyrinogen-III:S-adenosyl-L-methionine oxidoreductase(decarboxylating) (EC 1.3.98.3, 1.3.99.22), encoded by bin_38.peg.1120 or bin_38.peg.221.
- O2 + 2 H+ + CoproporphyrinogenIII → 2 H2O + 2 CO2 + ProtoporphyrinogenIX in the cytosol. Coproporphyrinogen:oxygen oxidoreductase(decarboxylating) (EC 1.3.3.3), encoded by bin_38.peg.1311.
- Precorrin 2 + NAD ⇌ Sirohydrochlorin + NADH + 2 H+ in the cytosol. S-Adenosyl-L-methionine:uroporphyrin-III C-methyltransferase (EC 1.3.1.76), encoded by bin_38.peg.643.
- Siroheme + 2 H+ ⇌ Sirohydrochlorin + Fe2+ in the cytosol. S-Adenosyl-L-methionine:uroporphyrin-III C-methyltransferase (EC 4.99.1.4), encoded by bin_38.peg.643.
- O2 + 4 H+ + 4 Fe2+ → 4 fe3 + 2 H2O in the cytosol. Fe(II):oxygen oxidoreductase (EC 1.16.3.1), encoded by bin_38.peg.2576 or bin_38.peg.995.
- Protoporphyrin + Fe2+ ⇌ Heme + 2 H+ in the cytosol. protoheme ferro-lyase (protoporphyrin-forming) (EC 4.99.1.1), encoded by bin_38.peg.1396.
- Heme + Farnesyldiphosphate + H2O → hemeO + PPi + H+ in the cytosol. protoheme IX farnesyltransferase (EC 2.5.1.-), encoded by bin_38.peg.3330.
- 5-Aminolevulinate ⇌ L-Glutamate1-semialdehyde in the cytosol. (S)-4-Amino-5-oxopentanoate 4,5-aminomutase (EC 5.4.3.8), encoded by bin_38.peg.572.
- NADPH + H+ + L-Glutamyl-tRNA-Glu ⇌ NADP + L-Glutamate1-semialdehyde + tRNA-Glu in the cytosol. L-glutamate-semialdehyde: NADP+ oxidoreductase(L-glutamyl-tRNA(Glu)-forming) (EC 1.2.1.70), encoded by bin_38.peg.3058.
- tRNA-Glu + ATP + L-Glutamate → L-Glutamyl-tRNA-Glu + PPi + AMP + H+ in the cytosol. L-Glutamate:tRNA(Glu) ligase (AMP-forming) (EC 6.1.1.17, 6.1.1.24), encoded by bin_38.peg.892.
- Co2+ + Hydrogenobyrinate diamide + H2O + ATP → Cob(II)yrinate diamide + ADP + Phosphate + 2 H+ in the cytosol. hydrogenobyrinic-acid-a,c-diamide:cobalt cobalt-ligase (ADP-forming) (EC 6.6.1.2), encoded by bin_38.peg.1427.
- Cobinamide + ATP + H+ → Adenosyl cobinamide + Triphosphate in the cytosol. ATP:cobinamide Cobeta-adenosyltransferase (EC 2.5.1.17), encoded by bin_38.peg.2121 or bin_38.peg.2863.
- GTP + Adenosyl cobinamide → GDP + H+ + Adenosyl cobinamide phosphate in the cytosol. rxn04413 (EC 2.7.1.156), no gene assigned.
- Adenosyl cobinamide phosphate + GTP → PPi + H+ + Adenosylcobinamide-GDP in the cytosol. Adenosyl cobinamide phosphate guanyltransferase (EC 2.7.7.62), no gene assigned.
- Adenosylcobinamide-GDP + alpha-Ribazole ⇌ Calomide + H+ + GMP in the cytosol. Adenosylcobalamin 5'-phosphate synthase (EC 2.7.8.26), encoded by bin_38.peg.2334.
- ATP + Cbl → Calomide + Triphosphate in the cytosol. ATP:cob(I)alamin Co-beta-adenosyltransferase (EC 2.5.1.17), encoded by bin_38.peg.2121 or bin_38.peg.2863.
- Dimethylbenzimidazole + Nicotinate ribonucleotide ⇌ H+ + Niacin + alpha-Ribazole 5'-phosphate in the cytosol. Nicotinate-nucleotide:dimethylbenzimidazole phospho-D-ribosyltransferase (EC 2.4.2.21), encoded by bin_38.peg.2332.
- alpha-Ribazole 5'-phosphate + H2O → alpha-Ribazole + Phosphate in the cytosol. alpha-ribazole 5-phosphate phosphatase (EC 3.1.3.73), encoded by bin_38.peg.2333.
- NAD + 7(1)-Hydroxychlorophyll a → NADH + H+ + Chlorophyll b in the cytosol. 7(1)-hydroxychlorophyll-a:NAD+ oxidoreductase (EC 1.1.1.294), no gene assigned.